Lactobacillus casei strain P1 (Tjmoutinho/Lactobacillus): Porphyrin and chlorophyll metabolism
Organism: Lacticaseibacillus casei
14 reactions and 3 genes.
The model file names no subsystems; reactions are grouped by the subsystem or pathway that their identifiers have in BiGG, VMH, KEGG or MetaCyc, so a group may be only a fragment of its pathway.

1. L-Glutamate:tRNA(Glu) ligase (AMP-forming) (rxn06937_c), EC 6.1.1.17, 6.1.1.24
   ATP + L-Glutamate + tRNA-Glu -> PPi + AMP + H+ + L-Glutamyl-tRNA-Glu  (cytosol)
   Genes: 1582__SBML_DOTiSBML_DOT__peg_._724

2. Coproporphyrinogen:oxygen oxidoreductase(decarboxylating) (rxn02303_c), EC 1.3.3.3
   O2 + 2 H+ + CoproporphyrinogenIII <-> 2 H2O + 2 CO2 + ProtoporphyrinogenIX  (cytosol)
   Genes: 1582__SBML_DOTiSBML_DOT__peg_._2370

3. protoheme ferro-lyase (protoporphyrin-forming) (rxn00224_c), EC 4.99.1.1
   Protoporphyrin + Fe2+ <-> Heme + 2 H+  (cytosol)
   Genes: 1582__SBML_DOTiSBML_DOT__peg_._1630

4. Uroporphyrinogen-III carboxy-lyase (rxn02288_c), EC 4.1.1.37
   4 CO2 + CoproporphyrinogenIII -> 4 H+ + UroporphyrinogenIII  (cytosol)

5. S-Adenosyl-L-methionine:uroporphyrin-III C-methyltransferase (rxn02287_c), EC 2.1.1.107
   2 S-Adenosyl-L-methionine + UroporphyrinogenIII -> 2 S-Adenosyl-homocysteine + H+ + Precorrin 2  (cytosol)

6. S-Adenosyl-L-methionine:uroporphyrin-III C-methyltransferase (rxn02774_c), EC 1.3.1.76
   NAD + Precorrin 2 -> NADH + 2 H+ + Sirohydrochlorin  (cytosol)

7. S-Adenosyl-L-methionine:uroporphyrin-III C-methyltransferase (rxn02056_c), EC 4.99.1.4
   Sirohydrochlorin + Fe2+ -> 2 H+ + Siroheme  (cytosol)

8. Nicotinate-nucleotide:dimethylbenzimidazole phospho-D-ribosyltransferase (rxn02897_c), EC 2.4.2.21
   Nicotinate ribonucleotide + Dimethylbenzimidazole -> H+ + Niacin + alpha-Ribazole 5'-phosphate  (cytosol)

9. alpha-ribazole 5-phosphate phosphatase (rxn03150_c), EC 3.1.3.73
   H2O + alpha-Ribazole 5'-phosphate -> Phosphate + alpha-Ribazole  (cytosol)

10. Adenosylcobalamin 5'-phosphate synthase (rxn03538_c), EC 2.7.8.26
   alpha-Ribazole + Adenosylcobinamide-GDP -> H+ + GMP + Calomide  (cytosol)

11. Protoporphyrinogen-IX:oxygen oxidoreductase (rxn02304_c), EC 1.3.3.4
   6 H2O + 2 Protoporphyrin -> 3 O2 + 2 ProtoporphyrinogenIX  (cytosol)

12. ATP:cobinamide Cobeta-adenosyltransferase (rxn05029_c), EC 2.5.1.17
   ATP + H+ + Cobinamide -> Triphosphate + Adenosyl cobinamide  (cytosol)

13. rxn04413 (rxn04413_c), EC 2.7.1.156
   GTP + Adenosyl cobinamide -> GDP + H+ + Adenosyl cobinamide phosphate  (cytosol)

14. Adenosyl cobinamide phosphate guanyltransferase (rxn03537_c), EC 2.7.7.62
   GTP + Adenosyl cobinamide phosphate -> PPi + H+ + Adenosylcobinamide-GDP  (cytosol)